Reactions with no subsystem in Enterococcus faecium VAN 335
Subsystem of AGORA2 Enterococcus faecium VAN 335, a genome-scale metabolic model of Enterococcus faecium VAN 335, version 2.01. It holds 6 reactions and 6 genes.

1. ATP synthase (four protons for one ATP) (ATPS4), EC 3.6.3.14
   ADP [cytosol] + 4 H+ [extracellular space] + phosphate [cytosol] → ATP [cytosol] + H2O [cytosol] + 3 H+ [cytosol]
   Genes: unknown gene and SKW_RS04790 and unknown gene and SKW_RS04795 and unknown gene and SKW_RS04785 and SKW_RS04780 and unknown gene and SKW_RS04800

2. frdo (FRDO), EC 1.18.1.2
   Reduced ferredoxin + NADP+ → Oxidized ferredoxin + H+ + NADPH  (cytosol)

3. NADH dehydrogenase (menaquinone-8 & 0 protons) (NADH10), EC 1.6.5.3
   H+ + Menaquinone 8 + NADH → Menaquinol 8 + NAD+  (cytosol)
   Genes: SKW_RS07425

4. NADH dehydrogenase (ubiquinone-8 ) (NADH5), EC 1.6.5.3
   H+ + NADH + Ubiquinone-8 → NAD+ + Ubiquinol-8  (cytosol)
   Genes: SKW_RS07425

5. NADH dehydrogenase (demethylmenaquinone-8 & 0 protons) (NADH9), EC 1.6.5.3
   2-Demethylmenaquinone 8 + H+ + NADH → 2-Demethylmenaquinol 8 + NAD+  (cytosol)
   Genes: SKW_RS07425

6. bio1
   0.0079397 10-Formyltetrahydrofolate + 0.0079397 2-Demethylmenaquinone 8 + 0.0079397 5-Methyltetrahydrofolate + 0.0079397 acyl carrier protein + 0.0018061 Peptidoglycan polymer (n subunits) + 0.0079397 Adenosylcobalamin + 0.0018061 Anteisoheptadecanoyllipoteichoic acid (n=24), linked, unsubstituted + 0.0018061 Anteisoheptadecanoyllipoteichoic acid (n=24), linked, N-acetyl-D-glucosamine + 0.0018061 Anteisoheptadecanoyllipoteichoic acid (n=24), linked, D-alanine substituted + 0.0018061 Anteisoheptadecanoyllipoteichoic acid (n=24), linked, glucose substituted + 0.26756 L-alanine + 0.0079397 S-Adenosyl-L-methionine + 0.1934 L-arginine + 0.14833 L-asparagine + 0.14833 L-aspartate + 41.2914 ATP + 0.0079397 calcium(2+) + 0.0079397 Chloride + 0.0085871 cardiolipin (tetraoctadecanoyl, n-C18:0) + 0.0085871 cardiolipin (14-methyl-hexadecanoyl, anteiso-C17) + 0.0085871 cardiolipin (15-methyl-hexadecanoyl, iso-C17) + 0.0079397 CoA + 0.0079397 Co2+ + 0.026124 CTP + 0.0079397 Cu2+ + 0.056954 L-cysteine + 0.016556 dATP + 0.010321 dCTP + 0.010321 dGTP + DNA replication + 0.016556 dTTP + 0.0079397 FAD + 0.0079397 Fe2+ + 0.0079397 Fe3+ + 0.261 L-glutamine + 0.261 L-glutamate + 0.40933 Glycine + 0.0018061 glycerol teichoic acid (n=45), linked, unsubstituted + 0.0018061 glycerol teichoic acid (n=45), linked, D-ala substituted + 0.0018061 glycerol teichoic acid (n=45), linked, glucose substituted + 0.0079397 Reduced glutathione + 0.042403 GTP + 41.257 H+ + 0.081948 L-histidine + 0.0018061 Isoheptadecanoyllipoteichoic acid (n=24), linked, unsubstituted + 0.0018061 Isoheptadecanoyllipoteichoic acid (n=24), linked, N-acetyl-D-glucosamine + 0.0018061 Isoheptadecanoyllipoteichoic acid (n=24), linked, D-alanine substituted + 0.0018061 Isoheptadecanoyllipoteichoic acid (n=24), linked, glucose substituted + 0.27043 L-isoleucine + 0.0079397 potassium + 0.34746 L-leucine + 0.3237 L-lysine + 0.1135 L-methionine + 0.0079397 magnesium + 0.0079397 Mn2+ + 0.0079397 Menaquinone 8 + 0.0079397 NAD+ + 0.0079397 NADP+ + 0.0085871 phosphatidylethanolamine (dioctadecanoyl, n-C18:0) + 0.0085871 Phosphatidylethanolamine (14-methyl-hexadecanoyl, anteiso-C17) + 0.0085871 Phosphatidylethanolamine (15-methyl-hexadecanoyl, iso-C17) + 0.0085871 Phosphatidylglycerol (dioctadecanoyl, n-C18:0) + 0.0085871 Phosphatidylglycerol (14-methyl-hexadecanoyl, anteiso-C17) + 0.0085871 Phosphatidylglycerol (15-methyl-hexadecanoyl, iso-C17) + 0.17619 L-phenylalanine + 0.0079397 Protoheme + 0.16103 L-proline + Protein biosynthesis + 0.0079397 Putrescine + 0.0079397 Pyridoxal 5-phosphate + 0.0079397 Ubiquinone-8 + 0.0079397 Riboflavin + RNA transcription + 0.21675 L-serine + 0.0079397 Siroheme + 0.0079397 sulfate + 0.0079397 Spermidine + 0.0018061 Stearoyllipoteichoic acid (n=24), linked, unsubstituted + 0.0018061 Stearoyllipoteichoic acid (n=24), linked, N-acetyl-D-glucosamine + 0.0018061 Stearoyllipoteichoic acid (n=24), linked, D-alanine substituted + 0.0018061 Stearoyllipoteichoic acid (n=24), linked, glucose substituted + 0.0018061 minor teichoic acid (acetylgalactosamine glucose phosphate, n=30) + 0.0079397 5,6,7,8-Tetrahydrofolate + 0.0079397 Thiamine diphosphate + 0.18684 L-threonine + 0.054496 L-tryptophan + 0.11104 L-tyrosine + 0.0018061 Undecaprenyl diphosphate + 0.028225 UTP + 0.30772 L-valine + 0.0079397 Zinc → 0.0072242 Peptidoglycan polymer (n-1 subunits) + 41.257 ADP + 0.0079397 apoprotein + Produced biomass + 0.0079397 Cobinamide + 0.0079397 5,6-Dimethylbenzimidazole + 45.354 H2O + 41.2491 phosphate + 0.1849 Diphosphate  (cytosol)